A KEGG organism pathway
Organism: Paracidovorax avenae (Prokaryotes > Bacteria > Betaproteobacteria > Paracidovorax)
Projected from a reference pathway through KEGG orthologs, so not all of it need apply to this organism.

[Reaction sequence 1]
1. Nitrate => Nitrite. Nitrite + Acceptor + H2O <=> Nitrate + Reduced acceptor (R00798, EC 1.7.99.-). Catalysed by nitrate reductase / nitrite oxidoreductase, alpha subunit: Acav_0630; nitrate reductase / nitrite oxidoreductase, beta subunit: Acav_0631; assimilatory nitrate reductase catalytic subunit: Acav_3049; nitrate reductase gamma subunit: Acav_0633.
2. Nitrite => Ammonia. Ammonia + 3 NAD+ + 2 H2O <=> Nitrite + 3 NADH + 3 H+ (R00787, EC 1.7.1.4). Catalysed by nitrite reductase [NAD(P)H] small subunit: Acav_3048; nitrite reductase [NAD(P)H] large subunit: Acav_3047. Alternatively: Ammonia + 3 NADP+ + 2 H2O <=> Nitrite + 3 NADPH + 3 H+ (R00789, EC 1.7.1.4). Catalysed by nitrite reductase [NAD(P)H] small subunit: Acav_3048; nitrite reductase [NAD(P)H] large subunit: Acav_3047.

[Further reactions]
Nitrate => Nitrite. Nitrate + Hydroquinone <=> Nitrite + Quinone + H2O (R09497, EC 1.7.5.1). Catalysed by nitrate reductase / nitrite oxidoreductase, alpha subunit: Acav_0630; nitrate reductase / nitrite oxidoreductase, beta subunit: Acav_0631; nitrate reductase gamma subunit: Acav_0633.

The pathway described above: Nitrogen cycle - Paracidovorax avenae
KEGG pathway aaa01310
Class: Pathway map

[Modules complete in this genome]
Assimilatory nitrate reduction, nitrate => ammonia (M00531)
